Cardiolipin Biosynthesis CL(a-13:0/i-21:0/a-13:0/18:2(9Z,11Z))[rac] (SMP0529000)

Organism: Mus musculus
Category: Metabolite Pathway / Metabolic

Description:
Cardiolipin (CL) is an important component of the inner mitochondrial membrane where it constitutes about 20% of the total lipid composition. It is essential for the optimal function of numerous enzymes that are involved in mitochondrial energy metabolism (Wikipedia). Cardiolipin biosynthesis occurs mainly in the mitochondria, but there also exists an alternative synthesis route for CDP-diacylglycerol that takes place in the endoplasmic reticulum. This second route may supplement this pathway. All membrane-localized enzymes are coloured dark green in the image. First, dihydroxyacetone phosphate (or glycerone phosphate) from glycolysis is used by the cytosolic enzyme glycerol-3-phosphate dehydrogenase [NAD(+)] to synthesize sn-glycerol 3-phosphate. Second, the mitochondrial outer membrane enzyme glycerol-3-phosphate acyltransferase esterifies an acyl-group to the sn-1 position of sn-glycerol 3-phosphate to form 1-acyl-sn-glycerol 3-phosphate (lysophosphatidic acid or LPA). Third, the enzyme 1-acyl-sn-glycerol-3-phosphate acyltransferase converts LPA into phosphatidic acid (PA or 1,2-diacyl-sn-glycerol 3-phosphate) by esterifying an acyl-group to the sn-2 position of the glycerol backbone. PA is then transferred to the inner mitochondrial membrane to continue cardiolipin synthesis. Fourth, magnesium-dependent phosphatidate cytidylyltransferase catalyzes the conversion of PA into CDP-diacylglycerol. Fifth, CDP-diacylglycerol--glycerol-3-phosphate 3-phosphatidyltransferase synthesizes phosphatidylglycerophosphate (PGP). Sixth, phosphatidylglycerophosphatase and protein-tyrosine phosphatase dephosphorylates PGP to form phosphatidylglycerol (PG). Last, cardiolipin synthase catalyzes the synthesis of cardiolipin by transferring a phosphatidyl group from a second CDP-diacylglycerol to PG. It requires a divalent metal cation cofactor.

Proteins:
Glycerol-3-phosphate dehydrogenase [NAD(+)], cytoplasmic (Gpd1, P13707); Glycerol-3-phosphate dehydrogenase [NAD(+)], cytoplasmic (Gpd1, Q5DTS5); 1-Acyl-sn-glycerol-3-phosphate acyltransferase epsilon (Agpat5, Q9D1E8); 1-acyl-sn-glycerol-3-phosphate acyltransferase epsilon (Agpat5, Q8CGN6); Phosphatidate cytidylyltransferase 2 (Cds2, Q99L43); Phosphatidate cytidylyltransferase 2 (Cds2, Q6NSU1); CDP-diacylglycerol--glycerol-3-phosphate 3-phosphatidyltransferase, mitochondrial (Pgs1, Q8BHF7); CDP-diacylglycerol--glycerol-3-phosphate 3-phosphatidyltransferase, mitochondrial (Pgs1, Q8R4R7); Phosphatidylglycerophosphatase and protein-tyrosine phosphatase 1 (Ptpmt1, Q66GT5); Phosphatidylglycerophosphatase and protein-tyrosine phosphatase 1 (Ptpmt1, Q9D622); Glycerol-3-phosphate acyltransferase; Cardiolipin synthase

Genes in the diagram:
Gpam, Crls1

Metabolites:
Anteisotridecanoyl-CoA; CDP-DG(a-13:0/18:2(9Z,11Z)); CDP-DG(a-13:0/i-21:0); Coenzyme A; Cytidine monophosphate; Cytidine triphosphate; Dihydroxyacetone phosphate; Glycerol 3-phosphate; Hydrogen Ion; Isoheneicosanoyl-CoA; LysoPA(a-13:0/0:0); NAD; NADH; PA(a-13:0/i-21:0); PG(16:0/16:0); PGP(a-13:0/i-21:0); Phosphate; Pyrophosphate; Water

Reactions among these elements:
1. Dihydroxyacetone phosphate + NADH => Glycerol 3-phosphate + NAD; catalyst: Glycerol-3-phosphate dehydrogenase [NAD(+)], cytoplasmic (Gpd1)
2. Anteisotridecanoyl-CoA + Glycerol 3-phosphate => Coenzyme A + LysoPA(a-13:0/0:0); catalyst: Glycerol-3-phosphate acyltransferase
3. LysoPA(a-13:0/0:0) + Isoheneicosanoyl-CoA => PA(a-13:0/i-21:0) + Coenzyme A; catalyst: 1-Acyl-sn-glycerol-3-phosphate acyltransferase epsilon
4. Cytidine triphosphate + PA(a-13:0/i-21:0) => Pyrophosphate + CDP-DG(a-13:0/i-21:0); catalyst: Phosphatidate cytidylyltransferase 2
5. CDP-DG(a-13:0/i-21:0) + Glycerol 3-phosphate => PGP(a-13:0/i-21:0) + Cytidine monophosphate; catalyst: CDP-diacylglycerol--glycerol-3-phosphate 3-phosphatidyltransferase, mitochondrial

References:
PMID 3027100, PMID 3755721, PMID 3015943, PMID 1721057, PMID 16682971, PMID 16141072